A KEGG organism pathway
Organism: Euhalothece natronophila (Prokaryotes > Bacteria > Cyanobacteriota > Euhalothece)
Genes are placed on KEGG's reference pathway by orthology. The organism may not use every step.
Only part of this genome's gene assignments is listed here. (part 1 of 6)

Reaction sequence 1:
1) Acetyl-[acyl-carrier protein] + Malonyl-[acyl-carrier protein] <=> Acetoacetyl-[acp]. Acetyl-[acyl-carrier protein] + Malonyl-[acyl-carrier protein] <=> Acetoacetyl-[acp] + CO2 + Acyl-carrier protein (R04355, EC 2.3.1.179). Catalysed by 3-oxoacyl-[acyl-carrier-protein] synthase II: fabF (FRE64_10030), FRE64_13965.
2) Acetoacetyl-[acp] <=> (3R)-3-Hydroxybutanoyl-[acyl-carrier protein]. (3R)-3-Hydroxybutanoyl-[acyl-carrier protein] + NADP+ <=> Acetoacetyl-[acp] + NADPH + H+ (R04533, EC 1.1.1.100). Catalysed by 3-oxoacyl-[acyl-carrier protein] reductase: fabG (FRE64_15510).
3) (3R)-3-Hydroxybutanoyl-[acyl-carrier protein] <=> But-2-enoyl-[acyl-carrier protein]. (3R)-3-Hydroxybutanoyl-[acyl-carrier protein] <=> But-2-enoyl-[acyl-carrier protein] + H2O (R04428, EC 4.2.1.59). Catalysed by 3-hydroxyacyl-[acyl-carrier-protein] dehydratase: fabZ (FRE64_14700).
4) But-2-enoyl-[acyl-carrier protein] <=> Butyryl-[acp]. Butyryl-[acp] + NAD+ <=> But-2-enoyl-[acyl-carrier protein] + NADH + H+ (R04429, EC 1.3.1.9). Catalysed by enoyl-[acyl-carrier protein] reductase I: fabI (FRE64_10485). Alternatively: Butyryl-[acp] + NADP+ <=> But-2-enoyl-[acyl-carrier protein] + NADPH + H+ (R04430, EC 1.3.1.10). Catalysed by enoyl-[acyl-carrier protein] reductase I: fabI.
5) Butyryl-[acp] + Malonyl-[acyl-carrier protein] <=> 3-Oxohexanoyl-[acp]. Butyryl-[acp] + Malonyl-[acyl-carrier protein] <=> 3-Oxohexanoyl-[acp] + CO2 + Acyl-carrier protein (R04952, EC 2.3.1.179). Catalysed by 3-oxoacyl-[acyl-carrier-protein] synthase II: fabF, FRE64_13965.
6) 3-Oxohexanoyl-[acp] <=> (3R)-3-Hydroxyhexanoyl-[acyl-carrier protein]. (3R)-3-Hydroxyhexanoyl-[acyl-carrier protein] + NADP+ <=> 3-Oxohexanoyl-[acp] + NADPH + H+ (R04953, EC 1.1.1.100). Catalysed by 3-oxoacyl-[acyl-carrier protein] reductase: fabG.
7) (3R)-3-Hydroxyhexanoyl-[acyl-carrier protein] <=> trans-Hex-2-enoyl-[acp]. (3R)-3-Hydroxyhexanoyl-[acyl-carrier protein] <=> trans-Hex-2-enoyl-[acp] + H2O (R04954, EC 4.2.1.59). Catalysed by 3-hydroxyacyl-[acyl-carrier-protein] dehydratase: fabZ.
8) trans-Hex-2-enoyl-[acp] <=> Hexanoyl-[acp]. Hexanoyl-[acp] + NAD+ <=> trans-Hex-2-enoyl-[acp] + NADH + H+ (R04955, EC 1.3.1.9). Catalysed by enoyl-[acyl-carrier protein] reductase I: fabI. Alternatively: Hexanoyl-[acp] + NADP+ <=> trans-Hex-2-enoyl-[acp] + NADPH + H+ (R04956, EC 1.3.1.10). Catalysed by enoyl-[acyl-carrier protein] reductase I: fabI.
9) Hexanoyl-[acp] + Malonyl-[acyl-carrier protein] <=> 3-Oxooctanoyl-[acp]. Hexanoyl-[acp] + Malonyl-[acyl-carrier protein] <=> 3-Oxooctanoyl-[acp] + CO2 + Acyl-carrier protein (R04957, EC 2.3.1.179). Catalysed by 3-oxoacyl-[acyl-carrier-protein] synthase II: fabF, FRE64_13965.
10) 3-Oxooctanoyl-[acp] <=> (3R)-3-Hydroxyoctanoyl-[acyl-carrier protein]. (3R)-3-Hydroxyoctanoyl-[acyl-carrier protein] + NADP+ <=> 3-Oxooctanoyl-[acp] + NADPH + H+ (R04536, EC 1.1.1.100). Catalysed by 3-oxoacyl-[acyl-carrier protein] reductase: fabG.
11) (3R)-3-Hydroxyoctanoyl-[acyl-carrier protein] <=> trans-Oct-2-enoyl-[acp]. (3R)-3-Hydroxyoctanoyl-[acyl-carrier protein] <=> trans-Oct-2-enoyl-[acp] + H2O (R04537, EC 4.2.1.59). Catalysed by 3-hydroxyacyl-[acyl-carrier-protein] dehydratase: fabZ.
12) trans-Oct-2-enoyl-[acp] <=> Octanoyl-[acp]. Octanoyl-[acp] + NAD+ <=> trans-Oct-2-enoyl-[acp] + NADH + H+ (R04958, EC 1.3.1.9). Catalysed by enoyl-[acyl-carrier protein] reductase I: fabI. Alternatively: Octanoyl-[acp] + NADP+ <=> trans-Oct-2-enoyl-[acp] + NADPH + H+ (R04959, EC 1.3.1.10). Catalysed by enoyl-[acyl-carrier protein] reductase I: fabI.
13) Octanoyl-[acp] + Malonyl-[acyl-carrier protein] <=> 3-Oxodecanoyl-[acp]. Octanoyl-[acp] + Malonyl-[acyl-carrier protein] <=> 3-Oxodecanoyl-[acp] + CO2 + Acyl-carrier protein (R04960, EC 2.3.1.179). Catalysed by 3-oxoacyl-[acyl-carrier-protein] synthase II: fabF, FRE64_13965.
14) 3-Oxodecanoyl-[acp] <=> (3R)-3-Hydroxydecanoyl-[acyl-carrier protein]. (3R)-3-Hydroxydecanoyl-[acyl-carrier protein] + NADP+ <=> 3-Oxodecanoyl-[acp] + NADPH (R04534, EC 1.1.1.100). Catalysed by 3-oxoacyl-[acyl-carrier protein] reductase: fabG.
15) (3R)-3-Hydroxydecanoyl-[acyl-carrier protein] <=> trans-Dec-2-enoyl-[acp]. (3R)-3-Hydroxydecanoyl-[acyl-carrier protein] <=> trans-Dec-2-enoyl-[acp] + H2O (R04535, EC 4.2.1.59). Catalysed by 3-hydroxyacyl-[acyl-carrier-protein] dehydratase: fabZ.
16) trans-Dec-2-enoyl-[acp] <=> Decanoyl-[acp]. Decanoyl-[acp] + NAD+ <=> trans-Dec-2-enoyl-[acp] + NADH + H+ (R04961, EC 1.3.1.9). Catalysed by enoyl-[acyl-carrier protein] reductase I: fabI. Alternatively: Decanoyl-[acp] + NADP+ <=> trans-Dec-2-enoyl-[acp] + NADPH + H+ (R04962, EC 1.3.1.10). Catalysed by enoyl-[acyl-carrier protein] reductase I: fabI.
17) Decanoyl-[acp] + Malonyl-[acyl-carrier protein] <=> 3-Oxododecanoyl-[acp]. Decanoyl-[acp] + Malonyl-[acyl-carrier protein] <=> 3-Oxododecanoyl-[acp] + CO2 + Acyl-carrier protein (R04963, EC 2.3.1.179). Catalysed by 3-oxoacyl-[acyl-carrier-protein] synthase II: fabF, FRE64_13965.
18) 3-Oxododecanoyl-[acp] <=> (3R)-3-Hydroxydodecanoyl-[acyl-carrier protein]. (3R)-3-Hydroxydodecanoyl-[acyl-carrier protein] + NADP+ <=> 3-Oxododecanoyl-[acp] + NADPH + H+ (R04964, EC 1.1.1.100). Catalysed by 3-oxoacyl-[acyl-carrier protein] reductase: fabG.
19) (3R)-3-Hydroxydodecanoyl-[acyl-carrier protein] <=> trans-Dodec-2-enoyl-[acp]. (3R)-3-Hydroxydodecanoyl-[acyl-carrier protein] <=> trans-Dodec-2-enoyl-[acp] + H2O (R04965, EC 4.2.1.59). Catalysed by 3-hydroxyacyl-[acyl-carrier-protein] dehydratase: fabZ.
20) trans-Dodec-2-enoyl-[acp] <=> Dodecanoyl-[acyl-carrier protein]. Dodecanoyl-[acyl-carrier protein] + NAD+ <=> trans-Dodec-2-enoyl-[acp] + NADH + H+ (R04724, EC 1.3.1.9). Catalysed by enoyl-[acyl-carrier protein] reductase I: fabI. Alternatively: Dodecanoyl-[acyl-carrier protein] + NADP+ <=> trans-Dodec-2-enoyl-[acp] + NADPH + H+ (R04725, EC 1.3.1.10). Catalysed by enoyl-[acyl-carrier protein] reductase I: fabI.
21) Dodecanoyl-[acyl-carrier protein] + Malonyl-[acyl-carrier protein] <=> 3-Oxotetradecanoyl-[acp]. Dodecanoyl-[acyl-carrier protein] + Malonyl-[acyl-carrier protein] <=> 3-Oxotetradecanoyl-[acp] + CO2 + Acyl-carrier protein (R04726, EC 2.3.1.179). Catalysed by 3-oxoacyl-[acyl-carrier-protein] synthase II: fabF, FRE64_13965.
22) 3-Oxotetradecanoyl-[acp] <=> (3R)-3-Hydroxytetradecanoyl-[acyl-carrier protein]. (3R)-3-Hydroxytetradecanoyl-[acyl-carrier protein] + NADP+ <=> 3-Oxotetradecanoyl-[acp] + NADPH + H+ (R04566, EC 1.1.1.100). Catalysed by 3-oxoacyl-[acyl-carrier protein] reductase: fabG.
23) (3R)-3-Hydroxytetradecanoyl-[acyl-carrier protein] <=> trans-Tetradec-2-enoyl-[acp]. (3R)-3-Hydroxytetradecanoyl-[acyl-carrier protein] <=> trans-Tetradec-2-enoyl-[acp] + H2O (R04568, EC 4.2.1.59). Catalysed by 3-hydroxyacyl-[acyl-carrier-protein] dehydratase: fabZ.
24) trans-Tetradec-2-enoyl-[acp] <=> Tetradecanoyl-[acp]. Tetradecanoyl-[acp] + NAD+ <=> trans-Tetradec-2-enoyl-[acp] + NADH + H+ (R04966, EC 1.3.1.9). Catalysed by enoyl-[acyl-carrier protein] reductase I: fabI. Alternatively: Tetradecanoyl-[acp] + NADP+ <=> trans-Tetradec-2-enoyl-[acp] + NADPH + H+ (R04967, EC 1.3.1.10). Catalysed by enoyl-[acyl-carrier protein] reductase I: fabI.
25) Tetradecanoyl-[acp] + Malonyl-[acyl-carrier protein] <=> 3-Oxohexadecanoyl-[acp]. Tetradecanoyl-[acp] + Malonyl-[acyl-carrier protein] <=> 3-Oxohexadecanoyl-[acp] + CO2 + Acyl-carrier protein (R04968, EC 2.3.1.179). Catalysed by 3-oxoacyl-[acyl-carrier-protein] synthase II: fabF, FRE64_13965.
26) 3-Oxohexadecanoyl-[acp] <=> (3R)-3-Hydroxypalmitoyl-[acyl-carrier protein]. (3R)-3-Hydroxypalmitoyl-[acyl-carrier protein] + NADP+ <=> 3-Oxohexadecanoyl-[acp] + NADPH + H+ (R04543, EC 1.1.1.100). Catalysed by 3-oxoacyl-[acyl-carrier protein] reductase: fabG.
27) (3R)-3-Hydroxypalmitoyl-[acyl-carrier protein] <=> trans-Hexadec-2-enoyl-[acp]. (3R)-3-Hydroxypalmitoyl-[acyl-carrier protein] <=> trans-Hexadec-2-enoyl-[acp] + H2O (R04544, EC 4.2.1.59). Catalysed by 3-hydroxyacyl-[acyl-carrier-protein] dehydratase: fabZ.
28) trans-Hexadec-2-enoyl-[acp] <=> Hexadecanoyl-[acp]. Hexadecanoyl-[acp] + NAD+ <=> trans-Hexadec-2-enoyl-[acp] + NADH + H+ (R04969, EC 1.3.1.9). Catalysed by enoyl-[acyl-carrier protein] reductase I: fabI. Alternatively: Hexadecanoyl-[acp] + NADP+ <=> trans-Hexadec-2-enoyl-[acp] + NADPH + H+ (R04970, EC 1.3.1.10). Catalysed by enoyl-[acyl-carrier protein] reductase I: fabI.

Reaction sequence 2:
1) CO2 + D-Ribulose 1,5-bisphosphate <=> 3-Phospho-D-glycerate. D-Ribulose 1,5-bisphosphate + CO2 + H2O <=> 2 3-Phospho-D-glycerate (R00024, EC 4.1.1.39). Catalysed by ribulose-bisphosphate carboxylase large chain: FRE64_07060; ribulose-bisphosphate carboxylase small chain: FRE64_07070.
2) 3-Phospho-D-glycerate <=> 3-Phospho-D-glyceroyl phosphate. ATP + 3-Phospho-D-glycerate <=> ADP + 3-Phospho-D-glyceroyl phosphate (R01512, EC 2.7.2.3). Catalysed by phosphoglycerate kinase: FRE64_13550.
3) 3-Phospho-D-glyceroyl phosphate <=> D-Glyceraldehyde 3-phosphate. D-Glyceraldehyde 3-phosphate + Orthophosphate + NAD+ <=> 3-Phospho-D-glyceroyl phosphate + NADH + H+ (R01061, EC 1.2.1.12, 1.2.1.59). Catalysed by glyceraldehyde 3-phosphate dehydrogenase (phosphorylating): gap (FRE64_13275); glyceraldehyde-3-phosphate dehydrogenase (NAD(P)+) (phosphorylating): FRE64_10595. Alternatively: D-Glyceraldehyde 3-phosphate + Orthophosphate + NADP+ <=> 3-Phospho-D-glyceroyl phosphate + NADPH + H+ (R01063, EC 1.2.1.59). Catalysed by glyceraldehyde-3-phosphate dehydrogenase (NAD(P)+) (phosphorylating): FRE64_10595.
4) D-Glyceraldehyde 3-phosphate <=> Glycerone phosphate (R01015, EC 5.3.1.1). Catalysed by triosephosphate isomerase (TIM): FRE64_08425.
5) D-Glyceraldehyde 3-phosphate + Glycerone phosphate <=> D-Fructose 1,6-bisphosphate. D-Fructose 1,6-bisphosphate <=> Glycerone phosphate + D-Glyceraldehyde 3-phosphate (R01068, EC 4.1.2.13). Catalysed by fructose-bisphosphate aldolase, class I: FRE64_05335.
6) D-Fructose 1,6-bisphosphate <=> D-Fructose 6-phosphate. D-Fructose 1,6-bisphosphate + H2O <=> D-Fructose 6-phosphate + Orthophosphate (R00762, EC 3.1.3.11). Catalysed by fructose-1,6-bisphosphatase I: FRE64_13450; fructose-1,6-bisphosphatase II / sedoheptulose-1,7-bisphosphatase: glpX (FRE64_11030).
7) D-Fructose 6-phosphate + D-Glyceraldehyde 3-phosphate <=> D-Erythrose 4-phosphate + D-Xylulose 5-phosphate (R01067, EC 2.2.1.1). Catalysed by transketolase: tkt (FRE64_10035).
8) D-Erythrose 4-phosphate + Glycerone phosphate <=> Sedoheptulose 1,7-bisphosphate. Sedoheptulose 1,7-bisphosphate <=> Glycerone phosphate + D-Erythrose 4-phosphate (R01829, EC 4.1.2.13). Catalysed by fructose-bisphosphate aldolase, class I: FRE64_05335.
9) From the product of step 7: D-Erythrose 4-phosphate + D-Fructose 6-phosphate <=> Sedoheptulose 7-phosphate + D-Glyceraldehyde 3-phosphate. Sedoheptulose 7-phosphate + D-Glyceraldehyde 3-phosphate <=> D-Erythrose 4-phosphate + D-Fructose 6-phosphate (R08575, EC 2.2.1.2). Catalysed by transaldolase: tal (FRE64_13455).
10) From the product of step 8: Sedoheptulose 1,7-bisphosphate <=> Sedoheptulose 7-phosphate. Sedoheptulose 1,7-bisphosphate + H2O <=> Sedoheptulose 7-phosphate + Orthophosphate (R01845, EC 3.1.3.11, 3.1.3.37). Catalysed by fructose-1,6-bisphosphatase II / sedoheptulose-1,7-bisphosphatase: glpX.
11) Sedoheptulose 7-phosphate + D-Glyceraldehyde 3-phosphate <=> D-Ribose 5-phosphate + D-Xylulose 5-phosphate (R01641, EC 2.2.1.1). Catalysed by transketolase: tkt.
12) D-Ribose 5-phosphate <=> D-Ribulose 5-phosphate (R01056, EC 5.3.1.6). Catalysed by ribose 5-phosphate isomerase A: rpiA (FRE64_12980).
13) From the product of step 11: D-Xylulose 5-phosphate <=> D-Ribulose 5-phosphate. D-Ribulose 5-phosphate <=> D-Xylulose 5-phosphate (R01529, EC 5.1.3.1). Catalysed by ribulose-phosphate 3-epimerase: FRE64_08695.
14) D-Ribulose 5-phosphate <=> D-Ribulose 1,5-bisphosphate. ATP + D-Ribulose 5-phosphate <=> ADP + D-Ribulose 1,5-bisphosphate (R01523, EC 2.7.1.19). Catalysed by phosphoribulokinase: FRE64_01320, FRE64_07185.

Reaction sequence 3:
1) Phytyl diphosphate + Homogentisate <=> 2-Methyl-6-phytylquinol. Phytyl diphosphate + Homogentisate <=> 2-Methyl-6-phytylquinol + Diphosphate + CO2 (R07500, EC 2.5.1.115). Catalysed by homogentisate phytyltransferase / homogentisate geranylgeranyltransferase: FRE64_10075.
2) 2-Methyl-6-phytylquinol <=> 2,3-Dimethyl-5-phytylquinol. 2-Methyl-6-phytylquinol + S-Adenosyl-L-methionine <=> 2,3-Dimethyl-5-phytylquinol + S-Adenosyl-L-homocysteine (R07501, EC 2.1.1.295). Catalysed by MPBQ/MSBQ methyltransferase: FRE64_14920.
3) 2,3-Dimethyl-5-phytylquinol <=> gamma-Tocopherol (R07502, EC 5.5.1.24). Catalysed by tocopherol cyclase: FRE64_00920.
4) gamma-Tocopherol <=> alpha-Tocopherol. S-Adenosyl-L-methionine + gamma-Tocopherol <=> S-Adenosyl-L-homocysteine + alpha-Tocopherol (R07236, EC 2.1.1.95). Catalysed by tocopherol O-methyltransferase: FRE64_10070.
5) From the product of step 1: 2-Methyl-6-phytylquinol <=> delta-Tocopherol (R07503, EC 5.5.1.24). Catalysed by tocopherol cyclase: FRE64_00920.
6) delta-Tocopherol <=> beta-Tocopherol. delta-Tocopherol + S-Adenosyl-L-methionine <=> beta-Tocopherol + S-Adenosyl-L-homocysteine (R07504, EC 2.1.1.95). Catalysed by tocopherol O-methyltransferase: FRE64_10070.
7) From the substrate of step 1: Geranylgeranyl diphosphate + Homogentisate <=> 6-Geranylgeranyl-2-methylbenzene-1,4-diol. Geranylgeranyl diphosphate + Homogentisate <=> Diphosphate + 6-Geranylgeranyl-2-methylbenzene-1,4-diol + CO2 (R10708, EC 2.5.1.116). Catalysed by homogentisate phytyltransferase / homogentisate geranylgeranyltransferase: FRE64_10075.
8) 6-Geranylgeranyl-2-methylbenzene-1,4-diol <=> 6-Geranylgeranyl-2,3-dimethylbenzene-1,4-diol. S-Adenosyl-L-methionine + 6-Geranylgeranyl-2-methylbenzene-1,4-diol <=> S-Adenosyl-L-homocysteine + 6-Geranylgeranyl-2,3-dimethylbenzene-1,4-diol (R10710, EC 2.1.1.295). Catalysed by MPBQ/MSBQ methyltransferase: FRE64_14920.
9) 6-Geranylgeranyl-2,3-dimethylbenzene-1,4-diol <=> gamma-Tocotrienol. gamma-Tocotrienol <=> 6-Geranylgeranyl-2,3-dimethylbenzene-1,4-diol (R10624, EC 5.5.1.24). Catalysed by tocopherol cyclase: FRE64_00920.
10) gamma-Tocotrienol <=> alpha-Tocotrienol. S-Adenosyl-L-methionine + gamma-Tocotrienol <=> S-Adenosyl-L-homocysteine + alpha-Tocotrienol (R10491, EC 2.1.1.95). Catalysed by tocopherol O-methyltransferase: FRE64_10070.
11) From the product of step 7: 6-Geranylgeranyl-2-methylbenzene-1,4-diol <=> delta-Tocotrienol. delta-Tocotrienol <=> 6-Geranylgeranyl-2-methylbenzene-1,4-diol (R10623, EC 5.5.1.24). Catalysed by tocopherol cyclase: FRE64_00920.
12) delta-Tocotrienol <=> beta-Tocotrienol. S-Adenosyl-L-methionine + delta-Tocotrienol <=> S-Adenosyl-L-homocysteine + beta-Tocotrienol (R10492, EC 2.1.1.95). Catalysed by tocopherol O-methyltransferase: FRE64_10070.

Reaction sequence 4:
1) beta-D-Glucose 6-phosphate <=> D-Glucono-1,5-lactone 6-phosphate. beta-D-Glucose 6-phosphate + NADP+ <=> D-Glucono-1,5-lactone 6-phosphate + NADPH + H+ (R02736, EC 1.1.1.363, 1.1.1.49). Catalysed by glucose-6-phosphate 1-dehydrogenase: FRE64_13460. Alternatively: beta-D-Glucose 6-phosphate + NAD+ <=> D-Glucono-1,5-lactone 6-phosphate + NADH + H+ (R10907, EC 1.1.1.363). Catalysed by glucose-6-phosphate 1-dehydrogenase: FRE64_13460.
2) D-Glucono-1,5-lactone 6-phosphate <=> 6-Phospho-D-gluconate. D-Glucono-1,5-lactone 6-phosphate + H2O <=> 6-Phospho-D-gluconate (R02035, EC 3.1.1.31). Catalysed by 6-phosphogluconolactonase: pgl (FRE64_05420).
3) 6-Phospho-D-gluconate <=> D-Ribulose 5-phosphate. 6-Phospho-D-gluconate + NADP+ <=> D-Ribulose 5-phosphate + CO2 + NADPH + H+ (R01528, EC 1.1.1.44). Catalysed by 6-phosphogluconate dehydrogenase: gnd (FRE64_01410). Alternatively: 6-Phospho-D-gluconate + NAD+ <=> D-Ribulose 5-phosphate + CO2 + NADH + H+ (R10221, EC 1.1.1.343). Catalysed by 6-phosphogluconate dehydrogenase: gnd.
4) D-Ribulose 5-phosphate <=> D-Xylulose 5-phosphate. Reaction R01529 (FRE64_08695), as in step 13 of reaction sequence 2.
5) From the product of step 3: D-Ribulose 5-phosphate <=> D-Ribose 5-phosphate. Reaction R01056 (rpiA), as in step 12 of reaction sequence 2.
6) D-Ribose 5-phosphate + D-Xylulose 5-phosphate <=> Sedoheptulose 7-phosphate + D-Glyceraldehyde 3-phosphate. Reaction R01641 (tkt), as in step 11 of reaction sequence 2.
7) Sedoheptulose 7-phosphate + D-Glyceraldehyde 3-phosphate <=> D-Erythrose 4-phosphate + D-Fructose 6-phosphate. Reaction R08575 (tal), as in step 9 of reaction sequence 2.
8) D-Erythrose 4-phosphate + D-Xylulose 5-phosphate <=> D-Fructose 6-phosphate + D-Glyceraldehyde 3-phosphate. Reaction R01067 (tkt), as in step 7 of reaction sequence 2.
9) D-Fructose 6-phosphate <=> alpha-D-Glucose 6-phosphate. alpha-D-Glucose 6-phosphate <=> D-Fructose 6-phosphate (R13199, EC 5.3.1.9). Catalysed by glucose-6-phosphate isomerase: FRE64_01640.
10) alpha-D-Glucose 6-phosphate <=> beta-D-Glucose 6-phosphate (R02739, EC 5.3.1.9). Catalysed by glucose-6-phosphate isomerase: FRE64_01640.

Reaction sequence 5:
1) Pyruvate <=> (S)-2-Acetolactate. (S)-2-Acetolactate + CO2 <=> 2 Pyruvate (R00226, EC 2.2.1.6). Catalysed by acetolactate synthase I/II/III large subunit: ilvB (FRE64_08565); acetolactate synthase I/III small subunit: ilvN (FRE64_00580).
2) (S)-2-Acetolactate <=> 3-Hydroxy-3-methyl-2-oxobutanoic acid (R05071, EC 1.1.1.86). Catalysed by ketol-acid reductoisomerase: ilvC (FRE64_03495).
3) 3-Hydroxy-3-methyl-2-oxobutanoic acid => (R)-2,3-Dihydroxy-3-methylbutanoate. (R)-2,3-Dihydroxy-3-methylbutanoate + NADP+ <=> 3-Hydroxy-3-methyl-2-oxobutanoic acid + NADPH + H+ (R04440, EC 1.1.1.86). Catalysed by ketol-acid reductoisomerase: ilvC.
Alternative to steps 2-3: (S)-2-Acetolactate => (R)-2,3-Dihydroxy-3-methylbutanoate. (R)-2,3-Dihydroxy-3-methylbutanoate + NADP+ <=> (S)-2-Acetolactate + NADPH + H+ (R04439, EC 1.1.1.86). Catalysed by ketol-acid reductoisomerase: ilvC.
4) (R)-2,3-Dihydroxy-3-methylbutanoate <=> 3-Methyl-2-oxobutanoic acid. (R)-2,3-Dihydroxy-3-methylbutanoate <=> 3-Methyl-2-oxobutanoic acid + H2O (R04441, EC 4.2.1.9). Catalysed by dihydroxy-acid dehydratase: ilvD (FRE64_08855).
5) 3-Methyl-2-oxobutanoic acid <=> L-Valine. L-Valine + 2-Oxoglutarate <=> 3-Methyl-2-oxobutanoic acid + L-Glutamate (R01214, EC 2.6.1.42). Catalysed by branched-chain amino acid aminotransferase: FRE64_11185.
6) New starting compound: 2-Oxobutanoate <=> (S)-2-Aceto-2-hydroxybutanoate. Pyruvate + 2-Oxobutanoate <=> (S)-2-Aceto-2-hydroxybutanoate + CO2 (R08648, EC 2.2.1.6). Catalysed by acetolactate synthase I/II/III large subunit: ilvB; acetolactate synthase I/III small subunit: ilvN.
7) (S)-2-Aceto-2-hydroxybutanoate <=> (R)-3-Hydroxy-3-methyl-2-oxopentanoate (R05069, EC 1.1.1.86). Catalysed by ketol-acid reductoisomerase: ilvC.
8) (R)-3-Hydroxy-3-methyl-2-oxopentanoate => (R)-2,3-Dihydroxy-3-methylpentanoate. (R)-2,3-Dihydroxy-3-methylpentanoate + NADP+ <=> (R)-3-Hydroxy-3-methyl-2-oxopentanoate + NADPH + H+ (R05068, EC 1.1.1.86). Catalysed by ketol-acid reductoisomerase: ilvC.
9) (R)-2,3-Dihydroxy-3-methylpentanoate <=> (S)-3-Methyl-2-oxopentanoic acid. (R)-2,3-Dihydroxy-3-methylpentanoate <=> (S)-3-Methyl-2-oxopentanoic acid + H2O (R05070, EC 4.2.1.9). Catalysed by dihydroxy-acid dehydratase: ilvD.
10) (S)-3-Methyl-2-oxopentanoic acid <=> L-Isoleucine. L-Isoleucine + 2-Oxoglutarate <=> (S)-3-Methyl-2-oxopentanoic acid + L-Glutamate (R02199, EC 2.6.1.42). Catalysed by branched-chain amino acid aminotransferase: FRE64_11185.

Reaction sequence 6:
1) 5-Phospho-alpha-D-ribose 1-diphosphate + L-Glutamine <=> 5-Phosphoribosylamine. 5-Phosphoribosylamine + Diphosphate + L-Glutamate <=> L-Glutamine + 5-Phospho-alpha-D-ribose 1-diphosphate + H2O (R01072, EC 2.4.2.14). Catalysed by amidophosphoribosyltransferase: FRE64_08575.
2) 5-Phosphoribosylamine <=> 5'-Phosphoribosylglycinamide. ATP + 5-Phosphoribosylamine + Glycine <=> ADP + Orthophosphate + 5'-Phosphoribosylglycinamide (R04144, EC 6.3.4.13). Catalysed by phosphoribosylamine---glycine ligase: purD (FRE64_11485).
3) 5'-Phosphoribosylglycinamide <=> 5'-Phosphoribosyl-N-formylglycinamide. 10-Formyltetrahydrofolate + 5'-Phosphoribosylglycinamide <=> Tetrahydrofolate + 5'-Phosphoribosyl-N-formylglycinamide (R04325, EC 2.1.2.2). Catalysed by phosphoribosylglycinamide formyltransferase 1: FRE64_15555.
4) 5'-Phosphoribosyl-N-formylglycinamide <=> 2-(Formamido)-N1-(5'-phosphoribosyl)acetamidine. ATP + 5'-Phosphoribosyl-N-formylglycinamide + L-Glutamine + H2O <=> ADP + Orthophosphate + 2-(Formamido)-N1-(5'-phosphoribosyl)acetamidine + L-Glutamate (R04463, EC 6.3.5.3). Catalysed by phosphoribosylformylglycinamidine synthase subunit PurS: purS (FRE64_09850); phosphoribosylformylglycinamidine synthase subunit PurQ / glutaminase: purQ (FRE64_09855); phosphoribosylformylglycinamidine synthase subunit PurL: purL (FRE64_14040).
5) 2-(Formamido)-N1-(5'-phosphoribosyl)acetamidine <=> Aminoimidazole ribotide. ATP + 2-(Formamido)-N1-(5'-phosphoribosyl)acetamidine <=> ADP + Orthophosphate + Aminoimidazole ribotide (R04208, EC 6.3.3.1). Catalysed by phosphoribosylformylglycinamidine cyclo-ligase: FRE64_08665.
6) Aminoimidazole ribotide <=> 5-Carboxyamino-1-(5-phospho-D-ribosyl)imidazole. ATP + Aminoimidazole ribotide + HCO3- <=> ADP + Orthophosphate + 5-Carboxyamino-1-(5-phospho-D-ribosyl)imidazole (R07404, EC 6.3.4.18). Catalysed by 5-(carboxyamino)imidazole ribonucleotide synthase: FRE64_02775.
7) 5-Carboxyamino-1-(5-phospho-D-ribosyl)imidazole <=> 1-(5-Phospho-D-ribosyl)-5-amino-4-imidazolecarboxylate (R07405, EC 5.4.99.18). Catalysed by 5-(carboxyamino)imidazole ribonucleotide mutase: purE (FRE64_11500).
8) 1-(5-Phospho-D-ribosyl)-5-amino-4-imidazolecarboxylate <=> 1-(5'-Phosphoribosyl)-5-amino-4-(N-succinocarboxamide)-imidazole. ATP + 1-(5-Phospho-D-ribosyl)-5-amino-4-imidazolecarboxylate + L-Aspartate <=> ADP + Orthophosphate + 1-(5'-Phosphoribosyl)-5-amino-4-(N-succinocarboxamide)-imidazole (R04591, EC 6.3.2.6). Catalysed by phosphoribosylaminoimidazole-succinocarboxamide synthase: FRE64_14715.
9) 1-(5'-Phosphoribosyl)-5-amino-4-(N-succinocarboxamide)-imidazole <=> 1-(5'-Phosphoribosyl)-5-amino-4-imidazolecarboxamide. 1-(5'-Phosphoribosyl)-5-amino-4-(N-succinocarboxamide)-imidazole <=> Fumarate + 1-(5'-Phosphoribosyl)-5-amino-4-imidazolecarboxamide (R04559, EC 4.3.2.2). Catalysed by adenylosuccinate lyase: FRE64_03630.
10) 1-(5'-Phosphoribosyl)-5-amino-4-imidazolecarboxamide <=> 1-(5'-Phosphoribosyl)-5-formamido-4-imidazolecarboxamide. 10-Formyltetrahydrofolate + 1-(5'-Phosphoribosyl)-5-amino-4-imidazolecarboxamide <=> Tetrahydrofolate + 1-(5'-Phosphoribosyl)-5-formamido-4-imidazolecarboxamide (R04560, EC 2.1.2.3). Catalysed by phosphoribosylaminoimidazolecarboxamide formyltransferase / IMP cyclohydrolase: purH (FRE64_01490).
11) 1-(5'-Phosphoribosyl)-5-formamido-4-imidazolecarboxamide <=> IMP. IMP + H2O <=> 1-(5'-Phosphoribosyl)-5-formamido-4-imidazolecarboxamide (R01127, EC 3.5.4.10). Catalysed by phosphoribosylaminoimidazolecarboxamide formyltransferase / IMP cyclohydrolase: purH.

Reaction sequence 7:
1) alpha-D-Glucose <=> alpha-D-Glucose 6-phosphate. ATP + alpha-D-Glucose <=> ADP + alpha-D-Glucose 6-phosphate (R01786, EC 2.7.1.2). Catalysed by glucokinase: FRE64_03830; glucokinase: FRE64_02730.
2) alpha-D-Glucose 6-phosphate <=> D-Fructose 6-phosphate. Reaction R13199 (FRE64_01640), as in step 9 of reaction sequence 4.
3) D-Fructose 6-phosphate <=> D-Fructose 1,6-bisphosphate. ATP + D-Fructose 6-phosphate <=> ADP + D-Fructose 1,6-bisphosphate (R00756, EC 2.7.1.11). Catalysed by ATP-dependent phosphofructokinase / diphosphate-dependent phosphofructokinase: FRE64_16285.
4) D-Fructose 1,6-bisphosphate <=> Glycerone phosphate + D-Glyceraldehyde 3-phosphate. Reaction R01068 (FRE64_05335), as in step 5 of reaction sequence 2.
5) Glycerone phosphate <=> D-Glyceraldehyde 3-phosphate. Reaction R01015 (FRE64_08425), as in step 4 of reaction sequence 2.
6) D-Glyceraldehyde 3-phosphate <=> 3-Phospho-D-glyceroyl phosphate. Reaction R01061 (gap, FRE64_10595), as in step 3 of reaction sequence 2. Alternatively: Reaction R01063 (FRE64_10595), as in step 3 of reaction sequence 2.
7) 3-Phospho-D-glyceroyl phosphate <=> 3-Phospho-D-glycerate. Reaction R01512 (FRE64_13550), as in step 2 of reaction sequence 2.
8) 3-Phospho-D-glycerate <=> 2-Phospho-D-glycerate. 2-Phospho-D-glycerate <=> 3-Phospho-D-glycerate (R01518, EC 5.4.2.12). Catalysed by 2,3-bisphosphoglycerate-independent phosphoglycerate mutase: FRE64_09365.
9) 2-Phospho-D-glycerate <=> Phosphoenolpyruvate. 2-Phospho-D-glycerate <=> Phosphoenolpyruvate + H2O (R00658, EC 4.2.1.11). Catalysed by enolase 1/2/3: FRE64_09730.
10) Phosphoenolpyruvate <=> Pyruvate. ATP + Pyruvate <=> ADP + Phosphoenolpyruvate (R00200, EC 2.7.1.40). Catalysed by pyruvate kinase: pyk (FRE64_12190), pyk (FRE64_15250).

Reaction sequence 8:
1) L-Glutamate <=> L-Glutamyl-tRNA(Glu). tRNA(Glu) + L-Glutamate + ATP <=> L-Glutamyl-tRNA(Glu) + Diphosphate + AMP (R05578, EC 6.1.1.17). Catalysed by glutamyl-tRNA synthetase: FRE64_16240.
2) L-Glutamyl-tRNA(Glu) <=> (S)-4-Amino-5-oxopentanoate. L-Glutamyl-tRNA(Glu) + NADPH + H+ <=> (S)-4-Amino-5-oxopentanoate + tRNA(Glu) + NADP+ (R04109, EC 1.2.1.70). Catalysed by glutamyl-tRNA reductase: FRE64_07465.
3) (S)-4-Amino-5-oxopentanoate <=> 5-Aminolevulinate. 5-Aminolevulinate <=> (S)-4-Amino-5-oxopentanoate (R02272, EC 5.4.3.8). Catalysed by glutamate-1-semialdehyde 2,1-aminomutase: hemL (FRE64_04970).
4) 5-Aminolevulinate <=> Porphobilinogen. 2 5-Aminolevulinate <=> Porphobilinogen + 2 H2O (R00036, EC 4.2.1.24). Catalysed by porphobilinogen synthase: hemB (FRE64_04000).
5) Porphobilinogen <=> Hydroxymethylbilane. 4 Porphobilinogen + H2O <=> Hydroxymethylbilane + 4 Ammonia (R00084, EC 2.5.1.61). Catalysed by hydroxymethylbilane synthase: hemC (FRE64_14735).
6) Hydroxymethylbilane <=> Uroporphyrinogen III. Hydroxymethylbilane <=> Uroporphyrinogen III + H2O (R03165, EC 4.2.1.75). Catalysed by uroporphyrinogen-III synthase: FRE64_12460.
7) Uroporphyrinogen III <=> Coproporphyrinogen III. Uroporphyrinogen III <=> Coproporphyrinogen III + 4 CO2 (R03197, EC 4.1.1.37). Catalysed by uroporphyrinogen decarboxylase: FRE64_10560.
8) Coproporphyrinogen III <=> Protoporphyrinogen IX. Coproporphyrinogen III + Oxygen <=> Protoporphyrinogen IX + 2 CO2 + 2 H2O (R03220, EC 1.3.3.3). Catalysed by coproporphyrinogen III oxidase: hemF (FRE64_10305). Alternatively: Coproporphyrinogen III + 2 S-Adenosyl-L-methionine <=> Protoporphyrinogen IX + 2 CO2 + 2 L-Methionine + 2 5'-Deoxyadenosine (R06895, EC 1.3.98.3). Catalysed by oxygen-independent coproporphyrinogen III oxidase: hemN (FRE64_04895).
9) Protoporphyrinogen IX <=> Protoporphyrin. Protoporphyrinogen IX + 3 Oxygen <=> Protoporphyrin + 3 Hydrogen peroxide (R03222, EC 1.3.3.4). Catalysed by protoporphyrinogen/coproporphyrinogen III oxidase: hemG (FRE64_07075).
10) Protoporphyrin <=> Heme. Protoporphyrin + Fe2+ <=> Heme + 2 H+ (R00310, EC 4.98.1.1). Catalysed by protoporphyrin/coproporphyrin ferrochelatase: FRE64_07175, FRE64_13980.

Reaction sequence 9 (genes listed for only part of it):
1) Geranylgeranyl diphosphate <=> Prephytoene diphosphate. 2 Geranylgeranyl diphosphate <=> Diphosphate + Prephytoene diphosphate (R02065, EC 2.5.1.32). Catalysed by 15-cis-phytoene synthase: FRE64_16095.
2) Prephytoene diphosphate <=> 15-cis-Phytoene. Prephytoene diphosphate <=> Diphosphate + 15-cis-Phytoene (R04218, EC 2.5.1.32). Catalysed by 15-cis-phytoene synthase: FRE64_16095.
3) 15-cis-Phytoene <=> 15,9'-dicis-Phytofluene. 15-cis-Phytoene + Plastoquinone <=> 15,9'-dicis-Phytofluene + Plastoquinol (R09653, EC 1.3.5.5). Catalysed by 15-cis-phytoene desaturase: pds (FRE64_16100).
4) 15,9'-dicis-Phytofluene <=> 9,15,9'-tricis-zeta-Carotene. 15,9'-dicis-Phytofluene + Plastoquinone <=> 9,15,9'-tricis-zeta-Carotene + Plastoquinol (R09654, EC 1.3.5.5). Catalysed by 15-cis-phytoene desaturase: pds.
5) 9,15,9'-tricis-zeta-Carotene <=> 9,9'-dicis-zeta-Carotene (R09655, EC 5.2.1.12). Catalysed by zeta-carotene isomerase: FRE64_14845.
6) 9,9'-dicis-zeta-Carotene <=> 7,9,9'-tricis-Neurosporene. 9,9'-dicis-zeta-Carotene + Quinone <=> 7,9,9'-tricis-Neurosporene + Hydroquinone (R09656, EC 1.3.5.6). Catalysed by zeta-carotene desaturase: zds (FRE64_00510).
7) 7,9,9'-tricis-Neurosporene <=> 7,9,7',9'-tetracis-Lycopene. 7,9,9'-tricis-Neurosporene + Quinone <=> 7,9,7',9'-tetracis-Lycopene + Hydroquinone (R09658, EC 1.3.5.6). Catalysed by zeta-carotene desaturase: zds.
8) 7,9,7',9'-tetracis-Lycopene <=> Lycopene (R07512, EC 5.2.1.13). Catalysed by prolycopene isomerase: crtH (FRE64_07135).
9) From the product of step 2: 15-cis-Phytoene <=> all-trans-Phytofluene. Reaction R09692.
10) all-trans-Phytofluene <=> all-trans-zeta-Carotene. all-trans-Phytofluene + Acceptor <=> all-trans-zeta-Carotene + Reduced acceptor (R04787, EC 1.3.5.5). Catalysed by 15-cis-phytoene desaturase: pds.
11) all-trans-zeta-Carotene <=> all-trans-Neurosporene. all-trans-zeta-Carotene + Reduced acceptor + Oxygen <=> all-trans-Neurosporene + 2 H2O + Acceptor (R04798, EC 1.3.5.6). Catalysed by zeta-carotene desaturase: zds.
12) all-trans-Neurosporene <=> Lycopene. all-trans-Neurosporene + Reduced acceptor + Oxygen <=> Lycopene + Acceptor + 2 H2O (R04800, EC 1.3.5.6). Catalysed by zeta-carotene desaturase: zds.

Reaction sequence 10:
1) L-Aspartate <=> 4-Phospho-L-aspartate. ATP + L-Aspartate <=> ADP + 4-Phospho-L-aspartate (R00480, EC 2.7.2.4). Catalysed by aspartate kinase: FRE64_08930.
2) 4-Phospho-L-aspartate <=> L-Aspartate 4-semialdehyde. L-Aspartate 4-semialdehyde + Orthophosphate + NADP+ <=> 4-Phospho-L-aspartate + NADPH + H+ (R02291, EC 1.2.1.11). Catalysed by aspartate-semialdehyde dehydrogenase: FRE64_14085.

The pathway described above: Metabolic pathways - Euhalothece natronophila
KEGG pathway enn01100
Class: Pathway map
